# Cardiolipin Biosynthesis CL(15:0/20:0/20:1(11Z)/20:1(11Z)) (SMP0098174, PW099197)

Organism: Drosophila melanogaster
Category: Metabolic

## Description
Cardiolipin (CL) is an important component of the inner mitochondrial membrane where it constitutes about 20% of the total lipid composition. It is essential for the optimal function of numerous enzymes that are involved in mitochondrial energy metabolism (Wikipedia). Cardiolipin biosynthesis occurs mainly in the mitochondria, but there also exists an alternative synthesis route for CDP-diacylglycerol that takes place in the endoplasmic reticulum. This second route may supplement this pathway. All membrane-localized enzymes are coloured dark green in the image. First, dihydroxyacetone phosphate (or glycerone phosphate) from glycolysis is used by the cytosolic enzyme glycerol-3-phosphate dehydrogenase [NAD(+)] to synthesize sn-glycerol 3-phosphate. Second, the mitochondrial outer membrane enzyme glycerol-3-phosphate acyltransferase esterifies an acyl-group to the sn-1 position of sn-glycerol 3-phosphate to form 1-acyl-sn-glycerol 3-phosphate (lysophosphatidic acid or LPA). Third, the enzyme 1-acyl-sn-glycerol-3-phosphate acyltransferase converts LPA into phosphatidic acid (PA or 1,2-diacyl-sn-glycerol 3-phosphate) by esterifying an acyl-group to the sn-2 position of the glycerol backbone. PA is then transferred to the inner mitochondrial membrane to continue cardiolipin synthesis. Fourth, magnesium-dependent phosphatidate cytidylyltransferase catalyzes the conversion of PA into CDP-diacylglycerol. Fifth, CDP-diacylglycerol--glycerol-3-phosphate 3-phosphatidyltransferase synthesizes phosphatidylglycerophosphate (PGP). Sixth, phosphatidylglycerophosphatase and protein-tyrosine phosphatase dephosphorylates PGP to form phosphatidylglycerol (PG). Last, cardiolipin synthase catalyzes the synthesis of cardiolipin by transferring a phosphatidyl group from a second CDP-diacylglycerol to PG. It requires a divalent metal cation cofactor.

## Reactions and transport
1. NADH + Dihydroxyacetone phosphate + Hydrogen Ion => NAD + Glycerol 3-phosphate; enzyme: Glycerol-3-phosphate dehydrogenase [NAD(+)], cytoplasmic (Gpdh)
2. Pentadecanoyl-CoA + Glycerol 3-phosphate => Coenzyme A + LPA(15:0/0:0); enzyme: BcDNA.GH07066 (mino)
3. Eicosanoyl-CoA + LPA(15:0/0:0) => Coenzyme A + PA(15:0/20:0); enzyme: 1-acyl-sn-glycerol-3-phosphate acyltransferase (Agpat1)
4. Transport: PA(15:0/20:0) [Mitochondrial Outer Membrane] => PA(15:0/20:0) [Mitochondrial Inner Membrane]
5. Cytidine triphosphate + PA(15:0/20:0) => Pyrophosphate + CDP-DG(15:0/20:0); enzyme: Phosphatidate cytidylyltransferase (CdsA-RA); EC 2.7.7.41
6. Glycerol 3-phosphate + CDP-DG(15:0/20:0) => Cytidine monophosphate + PGP(15:0/20:0); enzyme: CDP-diacylglycerol--glycerol-3-phosphate 3-phosphatidyltransferase (PL D); EC 2.7.8.5
7. Water + PGP(15:0/20:0) => PG(15:0/20:0) + Phosphate; enzyme: Phosphatidylglycerophosphatase and protein-tyrosine phosphatase 1 (PTPMT1)
8. PG(15:0/20:0) + CDP-DG(20:1(11Z)/20:1(11Z)) => CL(15:0/20:0/20:1(11Z)/20:1(11Z)) + Cytidine monophosphate; enzyme: Probable cardiolipin synthase (CMP-forming) (CLS)

## Linked pathways
Glycolysis via Dihydroxyacetone phosphate

## Proteins
Phosphatidate cytidylyltransferase (CdsA-RA, B6IDT4); BcDNA.GH07066 (mino, Q9Y137); 1-acyl-sn-glycerol-3-phosphate acyltransferase (Agpat1, Q9VYJ4); Glycerol-3-phosphate dehydrogenase [NAD(+)], cytoplasmic (Gpdh, Q9VML0); CDP-diacylglycerol--glycerol-3-phosphate 3-phosphatidyltransferase (PL D, Q9VE36); Phosphatidylglycerophosphatase and protein-tyrosine phosphatase 1 (PTPMT1, Q9VCI6); Probable cardiolipin synthase (CMP-forming) (CLS, Q9VBN4)

## Metabolites
CDP-DG(15:0/20:0); CDP-DG(20:1(11Z)/20:1(11Z)); CL(15:0/20:0/20:1(11Z)/20:1(11Z)); Coenzyme A; Cytidine monophosphate; Cytidine triphosphate; Dihydroxyacetone phosphate; Eicosanoyl-CoA; Glycerol 3-phosphate; Hydrogen Ion; LPA(15:0/0:0); NAD; NADH; PA(15:0/20:0); PG(15:0/20:0); PGP(15:0/20:0); Pentadecanoyl-CoA; Phosphate; Pyrophosphate; Water

## References
PMID 21676256, PMID 22409430